Lipopolysaccharide Biosynthesis / Recycling in Escherichia coli (genome 562.61462)
Subsystem of BiGGr 562_61462, a genome-scale metabolic model of Escherichia coli (genome 562.61462). It holds 22 reactions and 24 genes.
The model file names no subsystems; reactions are grouped by the subsystem or pathway that their identifiers have in BiGG, VMH, KEGG or MetaCyc, so a group may be only a fragment of its pathway.

reaction | equation | compartment | EC | gene rule | PMID
TDSK: Tetraacyldisaccharide 4'kinase | ATP(4-) + 2,3,2',3'-tetrakis(3-hydroxytetradecanoyl)-alpha-D-glucosaminyl-1,6-beta-D-glucosamine 1-phosphate(2-) → ADP(3-) + hydron + lipid IVA(4-) | cytosol | 2.7.1.130 | NKLFFJBJ_01161 | -
GMHEPAT: D-glycero-D-manno-hepose 1-phosphate adenyltransferase | ATP(4-) + D-glycero-beta-D-manno-heptose 1-phosphate(2-) + hydron → ADP-D-glycero-beta-D-manno-heptose(2-) + diphosphate(3-) | cytosol | 2.7.7.70 | NKLFFJBJ_03522 | -
AGMHE: ADP-D-glycero-D-manno-heptose epimerase | ADP-D-glycero-beta-D-manno-heptose(2-) → ADP-L-glycero-beta-D-manno-heptose(2-) | cytosol | 5.1.3.20 | NKLFFJBJ_04137 | -
HEPT1: heptosyltransferase I (LPS core synthesis) | ADP-L-glycero-beta-D-manno-heptose(2-) + (Kdo)2-lipid A(6-) (E. coli) → ADP(3-) + hydron + heptosyl-(KDO)2-lipid A(6-) | cytosol | 2.4 | NKLFFJBJ_04139 | -
MOAT: 3-deoxy-D-manno-octulosonic acid transferase | CMP-3-deoxy-beta-D-manno-octulosonate(2-) + lipid IVA(4-) → cytidine 5'-monophosphate(2-) + hydron + (KDO)-lipid IVA(5-) | cytosol | 2.4.99.12 | NKLFFJBJ_04151 | -
MOAT2: 3-deoxy-D-manno-octulosonic acid transferase | CMP-3-deoxy-beta-D-manno-octulosonate(2-) + (KDO)-lipid IVA(5-) → cytidine 5'-monophosphate(2-) + hydron + (KDO)2-lipid IVA(6-) | cytosol | 2.4.99.13 | NKLFFJBJ_04151 | -
S7PI: sedoheptulose 7-phosphate isomerase | sedoheptulose 7-phosphate(2-) → D-glycero-D-manno-heptose 7-phosphate(2-) | cytosol | 5.3.1.28 | NKLFFJBJ_00408 | -
GMHEPK: D-glycero-D-manno-heptose 7-phosphate kinase | ATP(4-) + D-glycero-D-manno-heptose 7-phosphate(2-) → ADP(3-) + D-glycero-beta-D-manno-heptose 1,7-bisphosphate(4-) + hydron | cytosol | - | NKLFFJBJ_03522 | -
GMHEPPA: D-glycero-D-manno-heptose 1,7-bisphosphate phosphatase | D-glycero-beta-D-manno-heptose 1,7-bisphosphate(4-) + water → D-glycero-beta-D-manno-heptose 1-phosphate(2-) + hydrogenphosphate | cytosol | - | NKLFFJBJ_00369 | -
KDOPS: 3-deoxy -D-manno-octulosonic -acid 8-phosphate synthase | aldehydo-D-arabinose 5-phosphate(2-) + water + phosphonatoenolpyruvate → 3-deoxy-alpha-D-manno-2-octulosonate-8-phosphate(3-) + hydrogenphosphate | cytosol | 2.5.1.55 | NKLFFJBJ_01493 | -
KDOPP: 3-deoxy-manno-octulosonate-8-phosphatase | water + 3-deoxy-alpha-D-manno-2-octulosonate-8-phosphate(3-) → 3-deoxy-alpha-D-manno-oct-2-ulosonate + hydrogenphosphate | cytosol | 3.1.3.45 | NKLFFJBJ_03670 | -
KDOCT2: 3-deoxy-manno-octulosonate cytidylyltransferase | CTP(4-) + 3-deoxy-alpha-D-manno-oct-2-ulosonate → CMP-3-deoxy-beta-D-manno-octulosonate(2-) + diphosphate(3-) | cytosol | 2.7.7.38 | NKLFFJBJ_03409 and NKLFFJBJ_04152 | -
UHGADA: UDP-3-O-acetylglucosamine deacetylase | water + UDP-3-O-[(3R)-3-hydroxytetradecanoyl]-N-acetylglucosamine(2-) → acetate + UDP-3-O-[(3R)-3-hydroxytetradecanoyl]-alpha-D-glucosamine(1-) | cytosol | 3.5.1.108 | NKLFFJBJ_00261 | -
LIPAabcpp: lipid A transport via ABC system (periplasm) | ATP(4-) [cytosol] + water [cytosol] + (Kdo)2-lipid A(6-) (E. coli) [cytosol] → ADP(3-) [cytosol] + hydron [cytosol] + (Kdo)2-lipid A(6-) (E. coli) [periplasm] + hydrogenphosphate [cytosol] | several | - | NKLFFJBJ_01160 | -
LIPAabctex: lipid A transport via ABC system (periplasm to extracellular) | ATP(4-) [cytosol] + water [cytosol] + (Kdo)2-lipid A(6-) (E. coli) [periplasm] → ADP(3-) [cytosol] + hydron [cytosol] + (Kdo)2-lipid A(6-) (E. coli) [extracellular space] + hydrogenphosphate [cytosol] | several | - | NKLFFJBJ_04855 and NKLFFJBJ_04854 and NKLFFJBJ_03671 and NKLFFJBJ_03673 and NKLFFJBJ_03672 and NKLFFJBJ_00216 and NKLFFJBJ_00810 | -
ECAtpp: enterobacterial common antigen transferase (flippase, cytoplasm to periplasm) | alpha-D-FucNAc4-(1->4)-beta-D-ManNAcA-(1->4)-D-GlcNAc-undecaprenyl diphosphate(3-) [cytosol] → alpha-D-FucNAc4-(1->4)-beta-D-ManNAcA-(1->4)-D-GlcNAc-undecaprenyl diphosphate(3-) [periplasm] | several | - | NKLFFJBJ_04335 | -
UDPGDC: UDP-glucuronate C-4'' decarboxylase | NAD(1-) + UDP-alpha-D-glucuronate(3-) → carbon dioxide + NADH(2-) + UDP-beta-L-threo-pentopyranos-4-ulose(2-) | cytosol | 1.1.1.305 | NKLFFJBJ_02644 | -
UDPKAAT: UDP-4''-ketopentose:UDP-4-amino-4-deoxy-L-arabinose aminotransferase | L-glutamate(1-) + UDP-beta-L-threo-pentopyranos-4-ulose(2-) ⇌ 2-oxoglutarate(2-) + UDP-4-amino-4-deoxy-beta-L-arabinopyranose(1-) | cytosol | 2.6.1.87 | NKLFFJBJ_02642 | -
ULA4NFT: UDP-L-Ara4N formyltransferase | (6R)-10-formyltetrahydrofolate(2-) + UDP-4-amino-4-deoxy-beta-L-arabinopyranose(1-) → hydron + (6S)-5,6,7,8-tetrahydrofolate(2-) + UDP-4-deoxy-4-formamido-beta-L-arabinopyranose(2-) | cytosol | 2.1.2.13 | NKLFFJBJ_02644 | -
UDCPPtppi: undecaprenyl phosphate transport (cytoplasm to periplasm) | ditrans,polycis-undecaprenyl phosphate(2-) [periplasm] → ditrans,polycis-undecaprenyl phosphate(2-) [cytosol] | several | - | - | -
K2L4Aabctex: KDO(2)-lipid IV A transport via ABC system (periplasm to extracellular) | ATP(4-) [cytosol] + water [cytosol] + (KDO)2-lipid IVA(6-) [periplasm] → ADP(3-) [cytosol] + hydron [cytosol] + (KDO)2-lipid IVA(6-) [extracellular space] + hydrogenphosphate [cytosol] | several | - | NKLFFJBJ_04855 and NKLFFJBJ_04854 and NKLFFJBJ_03671 and NKLFFJBJ_03673 and NKLFFJBJ_03672 and NKLFFJBJ_00216 and NKLFFJBJ_00810 | -
3HBZCT: 3-hydroxybenzoyl-CoA thioesterase | 3-hydroxybenzoyl-CoA(4-) + water → 3-hydroxybenzoic acid + coenzyme A(4-) | cytosol | - | NKLFFJBJ_00765 | -

Genes: NKLFFJBJ_04151, NKLFFJBJ_01161, NKLFFJBJ_03409, NKLFFJBJ_04152, NKLFFJBJ_00369, NKLFFJBJ_00408, NKLFFJBJ_04137, NKLFFJBJ_03522, NKLFFJBJ_01493, NKLFFJBJ_03670, NKLFFJBJ_00261, NKLFFJBJ_01160, NKLFFJBJ_04335, NKLFFJBJ_02644, NKLFFJBJ_02642, NKLFFJBJ_04139, NKLFFJBJ_04855, NKLFFJBJ_04854, NKLFFJBJ_03671, NKLFFJBJ_03673, NKLFFJBJ_03672, NKLFFJBJ_00216, NKLFFJBJ_00810, NKLFFJBJ_00765